SRR9205703.asm1 (Gibbons-Lab/2021_microbiome_course_data): Alternate Carbon Metabolism
Organism: an organism or community that the file does not name
94 reactions and 75 genes.
The model file names no subsystems; reactions are grouped by the subsystem or pathway that their identifiers have in BiGG, VMH, KEGG or MetaCyc, so a group may be only a fragment of its pathway.

- (S)-Propane-1,2-diol [extracellular space] <-> (S)-Propane-1,2-diol [cytosol]. S-Propane-1,2-diol facilitated transport, no gene assigned. MetaNetX MNXR94684.
- H+ + L-Lactaldehyde + Nicotinamide adenine dinucleotide - reduced <-> (S)-Propane-1,2-diol + Nicotinamide adenine dinucleotide in the cytosol. Lacaldehyde reductase (S-propane-1,2-diol forming) (EC 1.1.1.77), encoded by k141_27_211. Rhea 15933, 15934; KEGG R02258; MetaNetX MNXR95714.
- (S)-Propane-1,2-diol -> H2O + Propanal in the cytosol. Propanediol dehydratase (EC 4.2.1.28), no gene assigned. MetaNetX MNXR103104.
- H2O + Nicotinamide adenine dinucleotide phosphate + Propanal -> 2 H+ + Nicotinamide adenine dinucleotide phosphate - reduced + Propionate (n-C3:0) in the cytosol. Aldehyde dehydrogenase (propanal, NADP), encoded by k141_39_30. MetaNetX MNXR95754.
- ATP + Coenzyme A + Propionate (n-C3:0) -> ADP + Phosphate + Propanoyl-CoA in the cytosol. Acetate-CoA ligase (ADP-forming) (EC 6.2.1.13), encoded by k141_2_173. MetaNetX MNXR95221.
- Propanoyl-CoA + Succinate -> Propionate (n-C3:0) + Succinyl-CoA in the cytosol. Propanoyl-CoA: succinate CoA-transferase (EC 2.8.3.1), encoded by k141_51_32. MetaNetX MNXR103103.
- ADP + Propanoyl phosphate <-> ATP + Propionate (n-C3:0) in the cytosol. Propionate kinase (EC 2.7.2.15), encoded by k141_12_61. MetaNetX MNXR95897.
- Succinyl-CoA -> (S)-Methylmalonyl-CoA in the cytosol. Methylmalonyl-CoA mutase, encoded by k141_39_29. MetaNetX MNXR101660.
- H+ + (S)-Methylmalonyl-CoA -> CO2 + Propanoyl-CoA in the cytosol. Methylmalonyl-CoA decarboxylase (EC 4.1.1.41, 4.1.1.9), encoded by k141_13_104. Rhea 21396, 21397; KEGG R00923; MetaNetX MNXR101656.
- Phosphate + Propanoyl-CoA -> Coenzyme A + Propanoyl phosphate in the cytosol. Phosphate acetyltransferase (EC 2.3.1.222, 2.3.1.8), encoded by k141_38_146. Rhea 28046, 28047; KEGG R00921; MetaNetX MNXR102416.
- (R)-Methylmalonyl-CoA <-> (S)-Methylmalonyl-CoA in the cytosol. Methylmalonyl-CoA epimerase (EC 5.1.99.1), encoded by k141_13_105. Rhea 20553, 20554; KEGG R02765; MetaNetX MNXR101657.
- Succinyl-CoA -> (R)-Methylmalonyl-CoA in the cytosol. Methylmalonyl-CoA mutase (EC 5.4.99.2), encoded by k141_39_29 or (k141_39_28 and k141_39_29). Rhea 22888, 22889; KEGG R00833; MetaNetX MNXR101661.
- 3-Methylbutanoic acid + Succinyl-CoA <-> Isovaleryl-CoA + Succinate in the cytosol. 3-oxoacid CoA-transferase (Succinyl-CoA: 3-methylbutanoate), encoded by k141_41_4 or k141_51_32. MetaNetX MNXR102149.
- 3-Hydroxypropanal + H+ + Nicotinamide adenine dinucleotide phosphate - reduced <-> 1,3-Propanediol + Nicotinamide adenine dinucleotide phosphate in the cytosol. 1,3-propanediol dehydrogenase, encoded by k141_39_30.
- 1,4-alpha-D-glucan -> Maltohexaose in the cytosol. Alpha-amylase, encoded by k141_27_413. MetaNetX MNXR95153.
- Maltose + Maltohexaose -> D-Glucose + Maltoheptaose in the cytosol. Amylomaltase (maltohexaose) (EC 2.4.1.25), encoded by k141_8_18. MetaNetX MNXR95803.
- H2O + Maltoheptaose -> D-Glucose + Maltohexaose in the cytosol. Maltodextrin glucosidase (maltoheptaose) (EC 3.2.1.20), encoded by k141_8_28. MetaNetX MNXR101623.
- H2O + Maltohexaose -> D-Glucose + Maltopentaose in the cytosol. Maltodextrin glucosidase (maltohexaose) (EC 3.2.1.20), encoded by k141_8_28. MetaNetX MNXR101622.
- Maltose + Maltopentaose -> D-Glucose + Maltohexaose in the cytosol. Amylomaltase (maltopentaose) (EC 2.4.1.25), encoded by k141_8_18. MetaNetX MNXR95802.
- H2O + Maltopentaose -> D-Glucose + Maltotetraose in the cytosol. Maltodextrin glucosidase (maltopentaose) (EC 3.2.1.20, 3.2.1.74), encoded by k141_8_28. MetaNetX MNXR101621.
- Maltose + Maltotetraose -> D-Glucose + Maltopentaose in the cytosol. Amylomaltase (maltotetraose) (EC 2.4.1.25), encoded by k141_8_18. MetaNetX MNXR95801.
- H2O + Maltotetraose -> D-Glucose + Maltotriose in the cytosol. Maltodextrin glucosidase (maltotetraose), encoded by k141_8_28. MetaNetX MNXR101620.
- Maltose + Maltotriose -> D-Glucose + Maltotetraose in the cytosol. Amylomaltase (maltotriose) (EC 2.4.1.25), encoded by k141_8_18. MetaNetX MNXR95800.
- H2O + Maltotriose -> D-Glucose + Maltose in the cytosol. Maltodextrin glucosidase (maltotriose) (EC 3.2.1.20), encoded by k141_27_137 or k141_8_28. MetaNetX MNXR101619.
- Trehalose <-> Maltose in the cytosol. Maltose trehalose isomerase (EC 5.4.99.16), encoded by k141_8_26. Rhea 15145, 15146; KEGG R01557, R06218; MetaNetX MNXR101757.
- N-acetylmuramate 6-phosphate + H2O -> N-Acetyl-D-glucosamine 6-phosphate + D-Lactate in the cytosol. N-acetylmuramate 6-phosphate hydrolase (EC 4.2.1.126), encoded by k141_39_24. Rhea 26410, 26411; KEGG R08555; MetaNetX MNXR95273.
- N-Acetyl-D-mannosamine 6-phosphate <-> N-Acetyl-D-glucosamine 6-phosphate in the cytosol. N-acetylmannosamine 6-phosphate epimerase (EC 5.1.3.9), no gene assigned. Rhea 25257, 25258; KEGG R02087; MetaNetX MNXR95804.
- Methanol + Nicotinamide adenine dinucleotide <-> Formaldehyde + H+ + Nicotinamide adenine dinucleotide - reduced in the cytosol. Alcohol dehydrogenase (methanol) (EC 1.1.1.244), encoded by k141_27_211 or k141_38_69. Rhea 19401, 19402; KEGG R00605; MetaNetX MNXR95708.
- D-Glyceraldehyde + H+ + Nicotinamide adenine dinucleotide - reduced <-> Glycerol + Nicotinamide adenine dinucleotide in the cytosol. Alcohol dehydrogenase (glycerol) (EC 1.1.1.21, 1.1.1.72), encoded by k141_27_211 or k141_2_87. Rhea 30027, 30028; KEGG R01036; MetaNetX MNXR95709.
- ATP + Glycerol -> ADP + Glycerol 3-phosphate + H+ in the cytosol. Glycerol kinase (EC 2.7.1.30), encoded by k141_62_76. Rhea 21644, 21645; KEGG R00847; MetaNetX MNXR100348.
- Glycerol 3-phosphate + Nicotinamide adenine dinucleotide phosphate <-> Dihydroxyacetone phosphate + H+ + Nicotinamide adenine dinucleotide phosphate - reduced in the cytosol. Glycerol-3-phosphate dehydrogenase (NADP) (EC 1.1.1.94), encoded by k141_2_220. Rhea 11096, 11097; KEGG R00844; MetaNetX MNXR99877.
- Dihydroxyacetone phosphate + H2O -> Dihydroxyacetone + Phosphate in the cytosol. Alkaline phosphatase (EC 3.1.3.1, 3.1.3.2), encoded by k141_13_20 or k141_19_8 or k141_38_44. Rhea 51728, 51729; KEGG R01010; MetaNetX MNXR95764.
- Dihydroxyacetone + Phosphoenolpyruvate -> Dihydroxyacetone phosphate + Pyruvate in the cytosol. Dihydroxyacetone phosphotransferase (EC 2.7.1.121), encoded by k141_33_62 or (k141_33_61 and k141_33_62). Rhea 18381, 18382; KEGG R01012; MetaNetX MNXR97364.
- L-Rhamnulose 1-phosphate <-> Dihydroxyacetone phosphate + L-Lactaldehyde in the cytosol. Rhamnulose-1-phosphate aldolase (EC 4.1.2.19), encoded by k141_27_209 or k141_27_213. Rhea 19689, 19690; KEGG R02263; MetaNetX MNXR104043.
- D-Tagatose 1,6-biphosphate <-> Dihydroxyacetone phosphate + Glyceraldehyde 3-phosphate in the cytosol. Tagatose-bisphosphate aldolase (EC 4.1.2.40), encoded by k141_42_213. Rhea 22948, 22949; KEGG R01069; MetaNetX MNXR104798.
- Butanol + Nicotinamide adenine dinucleotide <-> Butanal + H+ + Nicotinamide adenine dinucleotide - reduced in the cytosol. Alcohol dehydrogenase (butanol) (EC 1.1.1.-), encoded by k141_27_211. Rhea 33199, 33200; KEGG R03544; MetaNetX MNXR95728.
- Butanal + H2O + Nicotinamide adenine dinucleotide -> Butyrate (n-C4:0) + 2 H+ + Nicotinamide adenine dinucleotide - reduced in the cytosol. Aldehyde dehydrogenase (butanal, NAD), no gene assigned. MetaNetX MNXR95755.
- Acetyl-CoA + Butyrate (n-C4:0) -> Acetate + Butanoyl-CoA in the cytosol. Acetyl-CoA:butyrate-CoA transferase (EC 2.8.3.8), no gene assigned. MetaNetX MNXR96217.
- N-Acetyl-D-mannosamine + ATP -> N-Acetyl-D-mannosamine 6-phosphate + ADP + H+ in the cytosol. N-acetyl-D-mannosamine kinase (EC 2.7.1.60), encoded by k141_42_123. Rhea 25253, 25254; KEGG R02705; MetaNetX MNXR95805.
- L-Arabinose <-> L-Ribulose in the cytosol. L-arabinose isomerase (EC 5.3.1.4, 5.3.1.5), no gene assigned. MetaNetX MNXR95922.
- ATP + L-Ribulose -> ADP + H+ + L-Ribulose 5-phosphate in the cytosol. L-ribulokinase (L-ribulose) (EC 2.7.1.16), encoded by k141_62_148. Rhea 22072, 22073; KEGG R02439; MetaNetX MNXR103433.
- L-Ribulose 5-phosphate <-> D-Xylulose 5-phosphate in the cytosol. L-ribulose-phosphate 4-epimerase (EC 5.1.3.4), encoded by k141_38_123. Rhea 22368, 22369; KEGG R05850; MetaNetX MNXR103434.
- 6-Phospho-beta-D-glucosyl-(1,4)-D-glucose + H2O -> D-Glucose 6-phosphate + D-Glucose in the cytosol. 6-phospho-beta-glucosidase, no gene assigned. MetaNetX MNXR96242.
- D-Glucose 1-phosphate <-> D-Glucose 6-phosphate in the cytosol. Phosphoglucomutase (EC 5.4.2.2, 5.4.2.5, 5.4.2.8), encoded by k141_13_20 or k141_13_61 or k141_62_188 or k141_62_22. KEGG R08639; MetaNetX MNXR102548.
- Cyclic diguanosine monophosphate + H2O -> 5-Phosphoguanylyl(3->5)guanosine + H+ in the cytosol. 3,5-cyclic-nucleotide phosphodiesterase, encoded by k141_40_54 or k141_40_67 or k141_42_114 or k141_42_122. MetaNetX MNXR96524.
- D-tartrate -> H2O + Oxaloacetate in the cytosol. D(-)-tartrate dehydratase (EC 4.2.1.81), encoded by k141_42_214. Rhea 18289, 18290; KEGG R00340; MetaNetX MNXR97802.
- D-Fructose 1-phosphate + H2O -> D-Fructose + Phosphate in the cytosol. D-fructose 1-phosphate phosphatase, encoded by k141_13_20.
- ATP + D-Fructose -> ADP + D-Fructose 6-phosphate + H+ in the cytosol. Hexokinase (D-fructose:ATP) (EC 2.7.1.1, 2.7.1.4), encoded by k141_2_119 or k141_42_123 or k141_42_147 or k141_42_38. KEGG R00867; MetaNetX MNXR100614.
- D-Fructose 6-phosphate + H2O -> D-Fructose + Phosphate in the cytosol. D-fructose 6-phosphate phosphatase, encoded by k141_13_20. MetaNetX MNXR99077.
- D-Mannitol 1-phosphate + Nicotinamide adenine dinucleotide <-> D-Fructose 6-phosphate + H+ + Nicotinamide adenine dinucleotide - reduced in the cytosol. Mannitol-1-phosphate 5-dehydrogenase (EC 1.1.1.17), encoded by k141_62_15. Rhea 19661, 19662; KEGG R02703; MetaNetX MNXR101311.
- D-Mannose 6-phosphate <-> D-Fructose 6-phosphate in the cytosol. Mannose-6-phosphate isomerase (EC 5.3.1.8), encoded by k141_38_99 or k141_8_14. KEGG R01819; MetaNetX MNXR101382.
- Nicotinamide adenine dinucleotide + D-Sorbitol 6-phosphate <-> D-Fructose 6-phosphate + H+ + Nicotinamide adenine dinucleotide - reduced in the cytosol. Sorbitol-6-phosphate dehydrogenase (EC 1.1.1.140), no gene assigned. Rhea 19837, 19838; KEGG R05607; MetaNetX MNXR104285.
- H2O + Sucrose 6-phosphate -> D-Fructose + D-Glucose 6-phosphate in the cytosol. Beta-fructofuranosidase (EC 3.2.1.26), no gene assigned. KEGG R03921; MetaNetX MNXR99590.
- ATP + D-Fructose 1-phosphate -> ADP + D-Fructose 1,6-bisphosphate + H+ in the cytosol. Fructose-1-phosphate kinase (EC 2.7.1.56), encoded by k141_42_147. Rhea 14213, 14214; MetaNetX MNXR99652.
- D-Glucosamine 6-phosphate + H2O -> D-Fructose 6-phosphate + Ammonium in the cytosol. Glucosamine-6-phosphate deaminase (EC 3.5.99.6), encoded by k141_38_102 or k141_38_103. KEGG R00765; MetaNetX MNXR99905.
- Beta D-Galactose -> D-Galactose in the periplasm. Aldose-1-epimerase (EC 5.1.3.3), encoded by k141_41_22. Rhea 28675, 28676; MetaNetX MNXR99987.
- H2O + Melibiose -> D-Galactose + D-Glucose in the cytosol. A-galactosidase (melibiose) (EC 3.2.1.22), encoded by k141_27_232. MetaNetX MNXR138470.
- ATP + D-Galactose <-> ADP + Alpha-D-Galactose 1-phosphate + H+ in the cytosol. Galactokinase (EC 2.7.1.6), encoded by k141_38_112. Rhea 13553, 13554; KEGG R01092; MetaNetX MNXR99985.
- Alpha-D-Galactose 1-phosphate + UDPglucose <-> D-Glucose 1-phosphate + UDPgalactose in the cytosol. UDPglucose--hexose-1-phosphate uridylyltransferase (EC 2.7.7.12), no gene assigned. Rhea 13989, 13990; KEGG R00955; MetaNetX MNXR143436.
- UDPglucose <-> UDPgalactose in the cytosol. UDPglucose 4-epimerase (EC 5.1.3.2), encoded by k141_27_328 or k141_27_68 or k141_40_51. Rhea 22168, 22169; KEGG R00291; MetaNetX MNXR143428.
- Galactitol 1-phosphate + Nicotinamide adenine dinucleotide <-> H+ + Nicotinamide adenine dinucleotide - reduced + D-Tagatose 6-phosphate in the cytosol. Galactitol-1-phosphate dehydrogenase (EC 1.1.1.251), no gene assigned. KEGG R05571; MetaNetX MNXR100275.
- ATP + D-Tagatose 6-phosphate -> ADP + H+ + D-Tagatose 1,6-biphosphate in the cytosol. Phosphofructokinase (EC 2.7.1.11, 2.7.1.144, 2.7.1.56), encoded by k141_13_144 or k141_2_118. Rhea 12420, 12421; KEGG R03236; MetaNetX MNXR102509.
- Glycolate + Ubiquinone-8 -> Glyoxylate + Ubiquinol-8 in the cytosol. Glycolate oxidase, no gene assigned. MetaNetX MNXR100339.
- ATP + D-Mannose -> ADP + H+ + D-Mannose 6-phosphate in the cytosol. Hexokinase (D-mannose:ATP) (EC 2.7.1.1, 2.7.1.7), no gene assigned. Rhea 11028, 11029; KEGG R01326; MetaNetX MNXR95795.
- D-Mannose 1-phosphate <-> D-Mannose 6-phosphate in the cytosol. Phosphomannomutase (EC 5.4.2.8), encoded by k141_62_188 or k141_62_22. Rhea 11140, 11141; KEGG R01818; MetaNetX MNXR101729.
- Hydroxypyruvate <-> 2-Hydroxy-3-oxopropanoate in the cytosol. Hydroxypyruvate isomerase (EC 5.3.1.22), no gene assigned. Rhea 11952, 11953; KEGG R01394; MetaNetX MNXR100692.
- 2-Hydroxy-3-oxopropanoate + H+ + Nicotinamide adenine dinucleotide - reduced <-> (R)-Glycerate + Nicotinamide adenine dinucleotide in the cytosol. Tartronate semialdehyde reductase (EC 1.1.1.60), no gene assigned. Rhea 18845, 18846; KEGG R01745; MetaNetX MNXR100682.
- H+ + Hydroxypyruvate + Nicotinamide adenine dinucleotide - reduced -> (R)-Glycerate + Nicotinamide adenine dinucleotide in the cytosol. Hydroxypyruvate reductase (NADH) (EC 1.1.1.26, 1.1.1.29, 1.1.1.81), encoded by k141_13_55 or k141_2_182 or k141_42_322 or k141_62_117. Rhea 17905, 17906; KEGG R01388; MetaNetX MNXR100325.
- H+ + Hydroxypyruvate + Nicotinamide adenine dinucleotide phosphate - reduced -> (R)-Glycerate + Nicotinamide adenine dinucleotide phosphate in the cytosol. Hydroxypyruvate reductase (NADPH) (EC 1.1.1.79, 1.1.1.81), encoded by k141_62_117. Rhea 18657, 18658; KEGG R01392; MetaNetX MNXR100336.
- H2O + Lactose -> D-Galactose + D-Glucose in the cytosol. B-galactosidase (EC 3.2.1.108, 3.2.1.23), encoded by k141_27_144 or k141_63_68. Rhea 10076, 10077; KEGG R01100, R06114; MetaNetX MNXR101000.
- H2O + Lactose -> D-Galactose + D-Glucose in the periplasm. B-galactosidase (EC 3.2.1.108, 3.2.1.23), encoded by k141_42_175 or k141_63_69. Rhea 10076, 10077; KEGG R01100, R06114; MetaNetX MNXR101000.
- L-Lyxose -> L-Xylulose in the cytosol. Lyxose isomerase (EC 5.3.1.-), encoded by k141_27_210. KEGG R01906; MetaNetX MNXR138561.
- ATP + L-Xylulose -> ADP + H+ + L-Xylulose 5-phosphate in the cytosol. L-xylulokinase (EC 2.7.1.53), encoded by k141_62_148. Rhea 18869, 18870; KEGG R01901; MetaNetX MNXR138925.
- L-Xylulose 5-phosphate -> L-Ribulose 5-phosphate in the cytosol. L-xylulose 5-phosphate 3-epimerase (EC 5.-.-.-, 5.1.3.22), no gene assigned. Rhea 18497, 18498; KEGG R03244; MetaNetX MNXR105224.
- 2-Oxobutanoate + Coenzyme A -> Formate + Propanoyl-CoA in the cytosol. 2-Oxobutanoate formate lyase (EC 2.3.1.54), encoded by k141_41_17 or k141_41_18 or k141_42_156 or (k141_41_17 and k141_41_18) or (k141_41_18 and k141_42_155) or (k141_42_155 and k141_42_156). Rhea 28054, 28055; KEGG R06987; MetaNetX MNXR102135.
- H+ + D-Lactaldehyde + Nicotinamide adenine dinucleotide phosphate - reduced -> (R)-Propane-1,2-diol + Nicotinamide adenine dinucleotide phosphate in the cytosol. Propane-1,2-diol:NADP+ 1-oxidoreductase (EC 1.1.1), encoded by k141_27_95 or k141_62_114. MetaNetX MNXR103108.
- Alpha-D-Ribose 1-phosphate <-> Alpha-D-Ribose 5-phosphate in the cytosol. Phosphopentomutase (EC 5.4.2.2, 5.4.2.7), encoded by k141_62_188 or k141_62_22. MetaNetX MNXR103115.
- 2-Deoxy-D-ribose 1-phosphate <-> 2-Deoxy-D-ribose 5-phosphate in the cytosol. Phosphopentomutase 2 (deoxyribose) (EC 5.4.2.7), no gene assigned. Rhea 25205, 25206; KEGG R02749; MetaNetX MNXR103116.
- 2-Deoxy-D-ribose 5-phosphate -> Acetaldehyde + Glyceraldehyde 3-phosphate in the cytosol. Deoxyribose-phosphate aldolase (EC 4.1.2.4), encoded by k141_42_57. Rhea 12821, 12822; KEGG R01066; MetaNetX MNXR97787.
- Acetaldehyde + H2O + Nicotinamide adenine dinucleotide phosphate -> Acetate + 2 H+ + Nicotinamide adenine dinucleotide phosphate - reduced in the cytosol. Aldehyde dehydrogenase (acetaldehyde, NADP) (EC 1.2.1.-, 1.2.1.4, 1.2.1.5), encoded by k141_39_30. Rhea 25298, 25299; KEGG R00711; MetaNetX MNXR95750.
- L-Rhamnose <-> L-Rhamnulose in the cytosol. L-rhamnose isomerase (EC 5.3.1.14), encoded by k141_27_210. Rhea 23160, 23161; KEGG R02437; MetaNetX MNXR104038.
- ATP + L-Rhamnulose -> ADP + H+ + L-Rhamnulose 1-phosphate in the cytosol. Rhamnulokinase (EC 2.7.1.5), encoded by k141_27_209. Rhea 20117, 20118; KEGG R03014; MetaNetX MNXR104039.
- H2O + D-Ribulose 5-phosphate -> Phosphate + D-Ribulose in the cytosol. Ribulose-5-Phosphate Phosphatase, encoded by k141_13_20.
- H2O + Sucrose -> D-Fructose + D-Glucose in the cytosol. Sucrose hydrolyzing enzyme (EC 2.4.1.10, 2.4.1.4, 2.4.1.9, 3.2.1.10, 3.2.1.20, 3.2.1.26, 3.2.1.48), encoded by k141_8_27 or k141_8_28. KEGG R00801, R06087; MetaNetX MNXR104638.
- H2O + Alpha,alpha'-Trehalose 6-phosphate -> D-Glucose 6-phosphate + D-Glucose in the cytosol. Trehalose-6-phosphate hydrolase (EC 3.2.1.122, 3.2.1.93), encoded by k141_8_26 or k141_8_28. Rhea 23008, 23009; KEGG R00837, R06113; MetaNetX MNXR104925.
- H2O + Alpha,alpha'-Trehalose 6-phosphate -> Phosphate + Trehalose in the cytosol. Trehalose-phosphatase (EC 3.1.3.12), encoded by k141_12_61. Rhea 23420, 23421; KEGG R02778, R06228; MetaNetX MNXR104926.
- H2O + UDPglucose -> D-Glucose 1-phosphate + 2 H+ + UMP in the periplasm. UDPglucose pyrophosphohydrolase (EC 3.6.1.45, 3.6.1.8, 3.6.1.9), no gene assigned. Rhea 29555, 29556; KEGG R00287; MetaNetX MNXR143430.
- Flavin adenine dinucleotide oxidized + Pentanoyl-CoA <-> Flavin adenine dinucleotide reduced + Pent-2-enoyl-CoA in the cytosol. Acyl-CoA dehydrogenase (pentanoyl-CoA), encoded by k141_13_154. Rhea 43456, 43457; MetaNetX MNXR105196.
- D-Xylose <-> D-Xylulose in the cytosol. Xylose isomerase (EC 5.3.1.5), no gene assigned. Rhea 22816, 22817; KEGG R01432; MetaNetX MNXR105253.
- ATP + D-Xylulose -> ADP + H+ + D-Xylulose 5-phosphate in the cytosol. Xylulokinase (EC 2.7.1.17), encoded by k141_62_148. Rhea 10964, 10965; KEGG R01639; MetaNetX MNXR105255.
- ATP + D-Gluconate -> 6-Phospho-D-gluconate + ADP + H+ in the cytosol. Gluconokinase (EC 2.7.1.12), encoded by k141_62_148. Rhea 19433, 19434; KEGG R01737; MetaNetX MNXR100390.
- 6-Phospho-D-gluconate + H2O -> D-Gluconate + Phosphate in the cytosol. Phosphogluconate phosphatase, encoded by k141_13_20.
- ATP + Coenzyme A + Phenylacetic acid -> AMP + Phenylacetyl-CoA + Diphosphate in the cytosol. Phenylacetate-CoA ligase (EC 6.2.1.30), encoded by k141_27_154. Rhea 20956, 20957; KEGG R02539; MetaNetX MNXR102315.
- H2O + Phenylacetyl-CoA -> Coenzyme A + H+ + Phenylacetic acid in the cytosol. Phenylacetyl-CoA thioesterase, no gene assigned.